Pantothenate and CoA biosynthesis in Bifidobacterium lemurum
Subsystem of 1603886.0 (lanl/friendlyNets), a genome-scale metabolic model of Bifidobacterium lemurum. It holds 9 reactions and 7 genes.
The model file names no subsystems; reactions are grouped by the subsystem or pathway that their identifiers have in BiGG, VMH, KEGG or MetaCyc, so a group may be only a fragment of its pathway.

- apo-ACP + CoA ⇌ Adenosine 3-5-bisphosphate + ACP in the cytosol. CoA:apo-[acyl-carrier-protein] pantetheinephosphotransferase (EC 2.7.8.-, 2.7.8.7), encoded by QOL34802.1.
- PAN + ATP → 4-phosphopantothenate + ADP + H+ in the cytosol. ATP:pantothenate 4'-phosphotransferase (EC 2.7.1.33), encoded by QOL33538.1.
- N-Pantothenoylcysteine + ATP → (R)-4'-Phosphopantothenoyl-L-cysteine + ADP + H+ in the cytosol. ATP:pantothenate 4'-phosphotransferase (EC 2.7.1.33), encoded by QOL33538.1.
- Pantoate + NADP ⇌ 2-Dehydropantoate + NADPH + H+ in the cytosol. (R)-Pantoate:NADP+ 2-oxidoreductase (EC 1.1.1.169), encoded by QOL34492.1.
- Pantetheine + ATP → ADP + H+ + Phosphopantetheine in the cytosol. ATP:pantothenate 4'-phosphotransferase (EC 2.7.1.33, 2.7.1.34), encoded by QOL33538.1.
- Phosphopantetheine + ATP → PPi + Dephospho-CoA in the cytosol. ATP:pantetheine-4'-phosphate adenylyltransferase (EC 2.7.7.3), encoded by QOL34763.1.
- Dephospho-CoA + ATP → ADP + CoA + H+ in the cytosol. ATP:dephospho-CoA 3'-phosphotransferase (EC 2.7.1.24), encoded by QOL33799.1.
- ALCTT + NADPH + H+ ⇌ NADP + 2,3-Dihydroxy-isovalerate in the cytosol. 2,3-Dihydroxy-3-methylbutanoate:NADP+ oxidoreductase (isomerizing) (EC 1.1.1.86), encoded by QOL35151.1.
- 2,3-Dihydroxy-isovalerate → 3-Methyl-2-oxobutanoate + H2O in the cytosol. 2,3-Dihydroxy-3-methylbutanoate hydro-lyase (EC 4.2.1.9), encoded by QOL33637.1.